Ubiquinone and other terpenoid-quinone biosynthesis in Yersinia enterocolitica IP 10393
Subsystem of AGORA2 Yersinia enterocolitica IP 10393, a genome-scale metabolic model of Yersinia enterocolitica IP 10393, version 2.01. It holds 24 reactions and 17 genes.

1. oxidoreductase, EC 1.14.13.-
   2-Octaprenyl-3-methyl-6-methoxy-1,4-benzoquinone + NADPH + O2 → H2O + NADP+ + 2-Octaprenyl-3-methyl-5-hydroxy-6-methoxy-1,4-benzoquinone  (cytosol)
   Genes: 1243181.3.2670_16.peg
   MetaNetX MNXR60025

2. 3-demethylubiquinone-9 3-o-methyltransferase, EC 2.1.1.64
   S-Adenosyl-L-methionine + 2-Octaprenyl-3-methyl-5-hydroxy-6-methoxy-1,4-benzoquinone ⇌ S-Adenosyl-L-homocysteine + Ubiquinone-8  (cytosol)
   Genes: 1243181.3.538_11.peg or 1243181.3.538_11.peg
   MetaNetX MNXR85363

3. S-adenosylmethione:2-demthylmenaquinone methyltransferase (menaquinone 8)
   2-Demethylmenaquinone 8 + S-Adenosyl-L-methionine ⇌ S-Adenosyl-L-homocysteine + H+ + Menaquinone 8  (cytosol)
   Genes: 1243181.3.964.peg
   MetaNetX MNXR68360

4. S-adenosylmethione:2-demthylmenaquinole methyltransferase (menaquinone 8), EC 2.1.1.163
   2-Demethylmenaquinol 8 + S-Adenosyl-L-methionine → S-Adenosyl-L-homocysteine + H+ + Menaquinol 8  (cytosol)
   MetaNetX MNXR710

5. Chorismate pyruvate lyase, EC 4.1.3.40
   chorismate → 4-hydroxybenzoate + Pyruvate  (cytosol)
   Genes: 1243181.3.1042_1.peg
   MetaNetX MNXR1161

6. Hydroxybenzoate octaprenyltransferase, EC 2.5.1.39
   4-hydroxybenzoate + all-trans-Octaprenyl diphosphate → 3-Octaprenyl-4-hydroxybenzoate + Diphosphate  (cytosol)
   Genes: 1243181.3.1043_4.peg
   MetaNetX MNXR55621

7. Octaprenyl-hydroxybenzoate decarboxylase, EC 4.1.1.-
   3-Octaprenyl-4-hydroxybenzoate + H+ → 2-Octaprenylphenol + CO2  (cytosol)
   Genes: 1243181.3.973_6.peg
   MetaNetX MNXR3978

8. R04987, EC 1.14.13.-
   2-Octaprenylphenol + H+ + NADPH + O2 → 2-Octaprenyl-6-hydroxyphenol + H2O + NADP+  (cytosol)
   Genes: 1243181.3.3791.peg
   MetaNetX MNXR15867

9. 2-octaprenyl-6-hydroxyphenol methylase, EC 2.1.1.222, 2.1.1.64
   2-Octaprenyl-6-hydroxyphenol + S-Adenosyl-L-methionine → 2-Octaprenyl-6-methoxyphenol + S-Adenosyl-L-homocysteine + H+  (cytosol)
   Genes: 1243181.3.538_11.peg or 1243181.3.538_11.peg
   MetaNetX MNXR3953

10. 2-octaprenyl-6-methoxyphenol hydroxylase, EC 1.14.13.-
   2-Octaprenyl-6-methoxyphenol + O2 → 2-Octaprenyl-6-methoxy-1,4-benzoquinone + H2O  (cytosol)
   Genes: 1243181.3.3790.peg
   MetaNetX MNXR80794

11. 2-octaprenyl-6-methoxyphenol hydroxylase (anaerobic), EC 1.14.13.-
   2-Octaprenyl-6-methoxyphenol + 2 ATP + 3 H2O + NAD+ → 2-Octaprenyl-6-methoxy-1,4-benzoquinol + 2 ADP + 3 H+ + NADH + 2 phosphate  (cytosol)

12. 2-Octaprenyl-6-methoxy-benzoquinol methylase, EC 2.1.1.201
   2-Octaprenyl-6-methoxy-1,4-benzoquinol + S-Adenosyl-L-methionine → 2-Octaprenyl-3-methyl-6-methoxy- 1,4-benzoquinol + S-Adenosyl-L-homocysteine + H+  (cytosol)
   MetaNetX MNXR69584

13. 2-Octaprenyl-3-methyl-6-methoxy-1,4-benzoquinol hydroxylase (anaerobic), EC 1.14.13.-
   2-Octaprenyl-3-methyl-6-methoxy- 1,4-benzoquinol + 2 ATP + 3 H2O + NAD+ → 2-Octaprenyl-3-methyl-5-hydroxy-6-methoxy-1,4-benzoquinol + 2 ADP + 3 H+ + NADH + 2 phosphate  (cytosol)
   MetaNetX MNXR69587

14. 3-Dimethylubiquinonol 3-methyltransferase, EC 2.1.1.64
   2-Octaprenyl-3-methyl-5-hydroxy-6-methoxy-1,4-benzoquinol + S-Adenosyl-L-methionine → S-Adenosyl-L-homocysteine + H+ + Ubiquinol-8  (cytosol)
   MetaNetX MNXR1632

15. 2-Octaprenylphenol hydroxylase (anaerobic)
   2-Octaprenylphenol + 2 ATP + 3 H2O + NAD+ → 2-Octaprenyl-6-hydroxyphenol + 2 ADP + 3 H+ + NADH + 2 phosphate  (cytosol)
   MetaNetX MNXR3981

16. isochorismate synthase, EC 5.4.99.6
   chorismate ⇌ Isochorismate  (cytosol)
   Genes: 1243181.3.560.peg
   MetaNetX MNXR3070

17. 2-succinyl-5-enolpyruvyl-6-hydroxy-3-cyclohexene-1-carboxylic-acid synthase, EC 2.2.1.9
   2-Oxoglutarate + H+ + Isochorismate → 2-Succinyl-5-enolpyruvyl-6-hydroxy-3-cyclohexene-1-carboxylate + CO2  (cytosol)
   Genes: 1243181.3.558.peg
   MetaNetX MNXR57284

18. 2-succinyl-6-hydroxy-2,4-cyclohexadiene-1-carboxylate synthase, EC 4.2.99.20
   2-Succinyl-5-enolpyruvyl-6-hydroxy-3-cyclohexene-1-carboxylate → 2-Succinyl-6-hydroxy-2,4-cyclohexadiene-1-carboxylate + Pyruvate  (cytosol)
   Genes: 1243181.3.557.peg
   MetaNetX MNXR57288

19. O-succinylbenzoate-CoA synthase, EC 4.2.1.-
   2-Succinyl-6-hydroxy-2,4-cyclohexadiene-1-carboxylate → H2O + o-Succinylbenzoate  (cytosol)
   Genes: 1243181.3.555.peg
   MetaNetX MNXR4945

20. o-succinylbenzoate-CoA ligase, EC 6.2.1.26
   ATP + CoA + o-Succinylbenzoate → AMP + Diphosphate + O-Succinylbenzoyl-CoA  (cytosol)
   Genes: 1243181.3.554.peg
   MetaNetX MNXR4944

21. 1,4-dihydroxy-2-naphthoyl-CoA synthase
   H+ + O-Succinylbenzoyl-CoA → 1,4-Dihydroxy-2-naphthoyl-CoA + H2O  (cytosol)
   Genes: D322_RS18825

22. 1,4-dihydroxy-2-naphthoyl-CoA hydrolase
   1,4-Dihydroxy-2-naphthoyl-CoA + H2O → CoA + 1,4-Dihydroxy-2-naphthoate + H+  (cytosol)
   Genes: 1243181.3.1935.peg

23. 1,4-dihydroxy-2-naphthoate octaprenyltransferase
   1,4-Dihydroxy-2-naphthoate + all-trans-Octaprenyl diphosphate → 2-Demethylmenaquinone 8 + CO2 + H+ + Diphosphate  (cytosol)
   Genes: 1243181.3.3968.peg

24. naphthoate synthase, EC 4.1.3.36
   O-Succinylbenzoyl-CoA → CoA + 1,4-Dihydroxy-2-naphthoate  (cytosol)
   Genes: 1243181.3.556.peg
   MetaNetX MNXR3857

Genes: 1243181.3.2670_16.peg, 1243181.3.3790.peg, 1243181.3.964.peg, 1243181.3.1042_1.peg, 1243181.3.3968.peg, D322_RS18825, 1243181.3.538_11.peg, 1243181.3.1043_4.peg, 1243181.3.560.peg, 1243181.3.1935.peg, 1243181.3.3791.peg, 1243181.3.556.peg, 1243181.3.973_6.peg, 1243181.3.558.peg, 1243181.3.557.peg, 1243181.3.554.peg, 1243181.3.555.peg